Path2Models BMID000000142783: Amino sugar and nucleotide sugar metabolism
Organism: Listeria monocytogenes SLCC2755
28 reactions and 38 genes.
The model assigns no subsystems; reactions are grouped by the KEGG pathway of their KEGG reaction, so a group may be only a fragment of its pathway. Arrows are two-way because the pipeline did not curate directions.

reaction | equation | compartment | EC | gene rule | PMID
UTP:alpha-D-glucose-1-phosphate uridylyltransferase | H(+) + diphosphate(3-) + UDP-D-glucose(2-) <=> H(+) + UTP (3-) + alpha-D-glucose 1-phosphate(2-) | intracellular | 2.7.7.9 | LMOSLCC2755_1076 | -
alpha-D-Glucose 1-phosphate 1,6-phosphomutase | alpha-D-glucose 6-phosphate(2-) <=> alpha-D-glucose 1-phosphate(2-) | intracellular | 5.4.2.10, 5.4.2.2, 5.4.2.5, 5.4.2.6, 5.4.2.8 | LMOSLCC2755_2480 | -
UTP:N-acetyl-alpha-D-glucosamine-1-phosphate uridylyltransferase | H(+) + diphosphate(3-) + UDP-N-acetyl-alpha-D-glucosamine(2-) <=> H(+) + UTP (3-) + N-acetyl-alpha-D-glucosamine 1-phosphate(2-) | intracellular | 2.7.7.23 | LMOSLCC2755_0197 | -
Acetyl-CoA:D-glucosamine-1-phosphate N-acetyltransferase | H(+) + CoA + N-acetyl-alpha-D-glucosamine 1-phosphate(2-) <=> acetyl-CoA(4-) + alpha-D-glucosamine 1-phosphate(1-) | intracellular | 2.3.1.157 | LMOSLCC2755_0197 | -
acetyl-CoA:D-glucosamine-6-phosphate N-acetyltransferase | H(+) + CoA + N-acetyl-D-glucosamine 6-phosphate <=> acetyl-CoA(4-) + 2-ammonio-2-deoxy-D-glucopyranose 6-phosphate(1-) | intracellular | 2.3.1.4 | LMOSLCC2755_0957 or LMOSLCC2755_2172 | -
L-glutamine:D-fructose-6-phosphate isomerase (deaminating) | L-glutamine zwitterion + beta-D-fructofuranose 6-phosphate(2-) <=> 2-ammonio-2-deoxy-D-glucopyranose 6-phosphate(1-) + L-glutamate | intracellular | 2.6.1.16 | LMOSLCC2755_0739 or LMOSLCC2755_0958 or LMOSLCC2755_2363 or LMOSLCC2755_2762 | -
D-glucosamine-6-phosphate aminohydrolase (ketol isomerizing) | H2O + 2-ammonio-2-deoxy-D-glucopyranose 6-phosphate(1-) <=> NH4(+) + beta-D-fructofuranose 6-phosphate(2-) | intracellular | 3.5.99.6 | LMOSLCC2755_0958 or LMOSLCC2755_2363 or LMOSLCC2755_2762 or LMOSLCC2755_0739 | -
alpha-D-Glucose 6-phosphate ketol-isomerase | beta-D-fructofuranose 6-phosphate(2-) <=> alpha-D-glucose 6-phosphate(2-) | intracellular | 5.3.1.9 | LMOSLCC2755_2372 | -
Protein-N(pai)-phosphohistidine:sugar N(pai)-phosphotransferase | 2 H(+) + alpha-D-glucose 6-phosphate(2-) + Protein histidine <=> D-glucopyranose + Protein N(pi)-phospho-L-histidine | intracellular | 2.7.1.69 | LMOSLCC2755_1019 | -
Protein-N(pai)-phosphohistidine:sugar N(pai)-phosphotransferase | 2 H(+) + D-mannopyranose 6-phosphate(2-) + Protein histidine <=> D-mannopyranose + Protein N(pi)-phospho-L-histidine | intracellular | 2.7.1.69 | LMOSLCC2755_0021 or LMOSLCC2755_0022 or LMOSLCC2755_0023 or LMOSLCC2755_0024 or LMOSLCC2755_0103 or LMOSLCC2755_0104 or LMOSLCC2755_0105 or LMOSLCC2755_0781 or LMOSLCC2755_0782 or LMOSLCC2755_0783 or LMOSLCC2755_0784 or LMOSLCC2755_2050 or LMOSLCC2755_2053 or LMOSLCC2755_2054 or LMOSLCC2755_2055 | -
Protein-N(pai)-phosphohistidine:sugar N(pai)-phosphotransferase | 2 H(+) + N-acetyl-beta-muramate 6-phosphate + Protein histidine <=> N-acetylmuramate + Protein N(pi)-phospho-L-histidine | intracellular | 2.7.1.69 | LMOSLCC2755_1019 | -
ATP:D-mannose 6-phosphotransferase | H(+) + D-mannopyranose 6-phosphate(2-) + ADP <=> D-mannopyranose + ATP | intracellular | 2.7.1.1, 2.7.1.7 | LMOSLCC2755_0021 or LMOSLCC2755_0022 or LMOSLCC2755_0023 or LMOSLCC2755_0024 or LMOSLCC2755_0103 or LMOSLCC2755_0104 or LMOSLCC2755_0105 or LMOSLCC2755_0781 or LMOSLCC2755_0782 or LMOSLCC2755_0783 or LMOSLCC2755_0784 or LMOSLCC2755_2050 or LMOSLCC2755_2053 or LMOSLCC2755_2054 or LMOSLCC2755_2055 | -
ATP:alpha-D-glucose 6-phosphotransferase | H(+) + alpha-D-glucose 6-phosphate(2-) + ADP <=> ATP + alpha-D-glucose | intracellular | 2.7.1.1, 2.7.1.2 | LMOSLCC2755_1341 | -
Polyphosphate:D-glucose 6-phosphotransferase | an oligophosphate + alpha-D-glucose <=> an oligophosphate + alpha-D-glucose 6-phosphate(2-) | intracellular | 2.7.1.63 | LMOSLCC2755_1341 | -
ATP:D-fructose 6-phosphotransferase | H(+) + ADP + beta-D-fructofuranose 6-phosphate(2-) <=> beta-D-fructofuranose + ATP | intracellular | 2.7.1.1, 2.7.1.4 | LMOSLCC2755_0813 | -
D-mannose-6-phosphate aldose-ketose-isomerase | beta-D-fructofuranose 6-phosphate(2-) <=> D-mannopyranose 6-phosphate(2-) | intracellular | 5.3.1.8 | LMOSLCC2755_2174 | -
N-Acetyl-D-glucosamine-6-phosphate amidohydrolase | H2O + N-acetyl-D-glucosamine 6-phosphate <=> acetate + 2-ammonio-2-deoxy-D-glucopyranose 6-phosphate(1-) | intracellular | 3.5.1.25 | LMOSLCC2755_0957 or LMOSLCC2755_2172 | -
D-Glucosamine 1-phosphate 1,6-phosphomutase | alpha-D-glucosamine 1-phosphate(1-) <=> 2-ammonio-2-deoxy-D-glucopyranose 6-phosphate(1-) | intracellular | 5.4.2.10, 5.4.2.2 | LMOSLCC2755_2182 | -
UDP-glucose 4-epimerase | UDP-D-glucose(2-) <=> UDP-alpha-D-galactose | intracellular | 5.1.3.2 | LMOSLCC2755_2482 | -
UDP-N-acetyl-D-glucosamine 2-epimerase | H2O + UDP-N-acetyl-alpha-D-glucosamine(2-) <=> H(+) + UDP + N-acetyl-alpha-D-mannosamine | intracellular | 3.2.1.-, 3.2.1.183, 5.1.3.14 | LMOSLCC2755_2543 | -
UDP-N-acetyl-D-glucosamine 2-epimerase | UDP-N-acetyl-alpha-D-glucosamine(2-) <=> UDP-N-acetyl-alpha-D-mannosamine | intracellular | 5.1.3.14 | LMOSLCC2755_2543 | -
Phosphoenolpyruvate:UDP-N-acetyl-D-glucosamine 1-carboxyvinyl-transferase | UDP-N-acetyl-alpha-D-glucosamine(2-) + phosphoenolpyruvate <=> UDP-N-acetyl-3-O-(1-carboxylatovinyl)-alpha-D-glucosamine + phosphate | intracellular | 2.5.1.7 | LMOSLCC2755_2532 or LMOSLCC2755_2558 | -
UDP-N-acetylmuramate:NADP+ oxidoreductase | H(+) + NADH(2-) + UDP-N-acetyl-3-O-(1-carboxylatovinyl)-alpha-D-glucosamine <=> UDP-N-acetyl-alpha-D-muramate + NAD(+) | intracellular | 1.1.1.158 | LMOSLCC2755_1425 | -
UDP-N-acetylmuramate:NADP+ oxidoreductase | H(+) + UDP-N-acetyl-3-O-(1-carboxylatovinyl)-alpha-D-glucosamine + NADPH <=> NADP(+) + UDP-N-acetyl-alpha-D-muramate | intracellular | 1.1.1.158 | LMOSLCC2755_1425 | -
N-Acetyl-D-glucosamine 6-phosphate 2-epimerase | N-acetyl-D-glucosamine 6-phosphate <=> N-acetyl-D-mannosamine-6-phosphate | intracellular | 5.1.3.9 | LMOSLCC2755_2822 | -
N-acetylmuramate 6-phosphate hydro-lyase (N-acetyl-D-glucosamine 6-phosphate forming) | (R)-lactate + N-acetyl-D-glucosamine 6-phosphate <=> N-acetyl-beta-muramate 6-phosphate + H2O | intracellular | 4.2.1.126 | LMOSLCC2755_1670 | -
[1,4-(N-Acetyl-beta-D-glucosaminyl)]n glycanohydrolase | H2O + chitin <=> N-acetyl-D-glucosaminide + chitin | intracellular | 3.2.1.14 | LMOSLCC2755_0112 | -
D-Mannitol:NAD+ 2-oxidoreductase | H2O + chitin <=> N-acetyl-D-glucosamine + chitin | intracellular | 3.2.1.14 | LMOSLCC2755_0112 | -

Genes: LMOSLCC2755_1019, LMOSLCC2755_2372, LMOSLCC2755_2480, LMOSLCC2755_1341, LMOSLCC2755_1076, LMOSLCC2755_0021, LMOSLCC2755_0022, LMOSLCC2755_0023, LMOSLCC2755_0024, LMOSLCC2755_0103, LMOSLCC2755_0104, LMOSLCC2755_0105, LMOSLCC2755_0781, LMOSLCC2755_0782, LMOSLCC2755_0783, LMOSLCC2755_0784, LMOSLCC2755_2050, LMOSLCC2755_2053, LMOSLCC2755_2054, LMOSLCC2755_2055, LMOSLCC2755_0813, LMOSLCC2755_2174, LMOSLCC2755_2482, LMOSLCC2755_0739, LMOSLCC2755_0958, LMOSLCC2755_2363, LMOSLCC2755_2762, LMOSLCC2755_0197, LMOSLCC2755_2543, LMOSLCC2755_0957, LMOSLCC2755_2172, LMOSLCC2755_2182, LMOSLCC2755_2532, LMOSLCC2755_2558, LMOSLCC2755_1425, LMOSLCC2755_2822, LMOSLCC2755_1670, LMOSLCC2755_0112